One subsystem of Flavobacterium_sp_A33_bc77_testmultiplegenomes (TheMEMOLab/SalmonMicrobialGenomeAtlas_SMGA), a genome-scale metabolic model of an organism or community that the file does not name: 60 reactions and 36 genes.

reaction | equation | compartment | EC | gene rule | PMID
Adenylate Kinase | AMP + ATP ⇌ 2 ADP | cytosol | 2.7.4.3 | Flavobacterium_sp._A33_bc77__testmultiplegenomes.RAST.CDS.3125 | -
adenylate kinase (Inorganic triphosphate) | AMP + triphosphate(5-) ⇌ ADP + Diphosphate | cytosol | 2.7.4.3 | Flavobacterium_sp._A33_bc77__testmultiplegenomes.RAST.CDS.3125 | -
3, 5-Bisphosphate Nucleotidase | H2O + adenosine 3,5-bismonophosphate(4-) → AMP + phosphate | cytosol | 3.1.3.7, 3.1.3.97 | - | -
ATPcytidine 5-Phosphotransferase | ATP + Cytidine → ADP + CMP + H+ | cytosol | 2.7.1.213, 2.7.1.48 | Flavobacterium_sp._A33_bc77__testmultiplegenomes.RAST.CDS.1743 | -
cytidine kinase (GTP) | Cytidine + GTP → CMP + GDP + H+ | cytosol | 2.7.1.213, 2.7.1.48 | Flavobacterium_sp._A33_bc77__testmultiplegenomes.RAST.CDS.1743 | -
Cytidylate Kinase (CMP) | ATP + CMP ⇌ ADP + CDP | cytosol | 2.7.4.14, 2.7.4.25 | Flavobacterium_sp._A33_bc77__testmultiplegenomes.RAST.CDS.785 | -
Nucleoside-Diphosphate Kinase (ATP:CDP) | ATP + CDP ⇌ ADP + CTP | cytosol | 2.7.4.6 | Flavobacterium_sp._A33_bc77__testmultiplegenomes.RAST.CDS.3633 | -
Nucleoside triphosphate pyrophosphorylase (ctp) | CTP + H2O → CMP + H+ + Diphosphate | cytosol | 3.6.1.65, 3.6.1.8, 3.6.1.9 | Flavobacterium_sp._A33_bc77__testmultiplegenomes.RAST.CDS.1391 | -
Ribonucleoside-Diphosphate Reductase (CDP) | CDP + Reduced thioredoxin → dCDP + H2O + Oxidized thioredoxin | cytosol | 1.17.4.1 | Flavobacterium_sp._A33_bc77__testmultiplegenomes.RAST.CDS.2198 or Flavobacterium_sp._A33_bc77__testmultiplegenomes.RAST.CDS.2196 | -
Cytidylate Kinase (dCMP) | ATP + dCMP ⇌ ADP + dCDP | cytosol | 2.7.4.13, 2.7.4.14, 2.7.4.25 | Flavobacterium_sp._A33_bc77__testmultiplegenomes.RAST.CDS.785 | -
Nucleoside-Diphosphate Kinase (ATP:dCDP) | ATP + dCDP ⇌ ADP + dCTP | cytosol | 2.7.4.6 | Flavobacterium_sp._A33_bc77__testmultiplegenomes.RAST.CDS.3633 | -
Deoxyuridine Kinase (ATP:Deoxyuridine) | ATP + Deoxyuridine → ADP + dUMP + H+ | cytosol | 2.7.1.145, 2.7.1.21 | Flavobacterium_sp._A33_bc77__testmultiplegenomes.RAST.CDS.2259 | -
Thymidylate Synthase | dUMP + 5,10-Methylenetetrahydrofolate → 7,8-Dihydrofolate + dTMP | cytosol | 2.1.1.45 | Flavobacterium_sp._A33_bc77__testmultiplegenomes.RAST.CDS.2994 | -
DTMP Kinase | ATP + dTMP → ADP + dTDP | cytosol | 2.7.4.12, 2.7.4.13, 2.7.4.9 | Flavobacterium_sp._A33_bc77__testmultiplegenomes.RAST.CDS.2647 | -
Nucleoside-Diphosphate Kinase (ATP:dTDP) | ATP + dTDP ⇌ ADP + dTTP | cytosol | 2.7.4.6 | Flavobacterium_sp._A33_bc77__testmultiplegenomes.RAST.CDS.3633 | -
Nucleoside triphosphate pyrophosphorylase (dttp) | dTTP + H2O → dTMP + H+ + Diphosphate | cytosol | 3.6.1.19, 3.6.1.9 | Flavobacterium_sp._A33_bc77__testmultiplegenomes.RAST.CDS.1391 | -
ATP:dUMP Phosphotransferase | ATP + dUMP ⇌ ADP + dUDP | cytosol | - | Flavobacterium_sp._A33_bc77__testmultiplegenomes.RAST.CDS.2647 | -
Nucleoside-Diphosphate Kinase (ATP:dUDP) | ATP + dUDP ⇌ ADP + dUTP | cytosol | 2.7.4.6 | Flavobacterium_sp._A33_bc77__testmultiplegenomes.RAST.CDS.3633 | -
Deoxyuridine Phosphorylase | Deoxyuridine + phosphate ⇌ 2-Deoxy-D-ribose 1-phosphate + uracil | cytosol | 2.4.2.1, 2.4.2.2, 2.4.2.3 | Flavobacterium_sp._A33_bc77__testmultiplegenomes.RAST.CDS.641 or Flavobacterium_sp._A33_bc77__testmultiplegenomes.RAST.CDS.3391 | -
hypoxanthine dehydrogenase | H2O + Hypoxanthine + NAD+ → H+ + NADH + Xanthine | cytosol | 1.17.1.4 | - | -
Purine-Nucleoside Phosphorylase (Xanthosine) | phosphate + xanthosine ⇌ alpha-D-Ribose 1-phosphate + Xanthine | cytosol | 2.4.2.-, 2.4.2.1 | Flavobacterium_sp._A33_bc77__testmultiplegenomes.RAST.CDS.3391 or Flavobacterium_sp._A33_bc77__testmultiplegenomes.RAST.CDS.641 | -
Purine-Nucleoside Phosphorylase (Adenosine) | Adenosine + phosphate ⇌ Adenine + alpha-D-Ribose 1-phosphate | cytosol | 2.4.2.1 | Flavobacterium_sp._A33_bc77__testmultiplegenomes.RAST.CDS.641 or Flavobacterium_sp._A33_bc77__testmultiplegenomes.RAST.CDS.3391 | -
Nucleoside-Diphosphate Kinase (ATP:GDP) | ATP + GDP ⇌ ADP + GTP | cytosol | 2.7.4.6 | Flavobacterium_sp._A33_bc77__testmultiplegenomes.RAST.CDS.3633 | -
Nucleoside-Diphosphate Kinase (ATP:DIDP) | ATP + dIDP ⇌ ADP + dITP(4-) | cytosol | 2.7.4.6 | Flavobacterium_sp._A33_bc77__testmultiplegenomes.RAST.CDS.3633 | -
Nucleoside Triphosphate Pyrophosphorylase (dITP) | dITP(4-) + H2O → 2-deoxyinosine 5-phosphate(2-) + H+ + Diphosphate | cytosol | 3.6.1.-, 3.6.1.66 | Flavobacterium_sp._A33_bc77__testmultiplegenomes.RAST.CDS.1546 | -
Nucleoside-Diphosphate Kinase (ATP:UDP) | ATP + UDP ⇌ ADP + UTP | cytosol | 2.7.4.6 | Flavobacterium_sp._A33_bc77__testmultiplegenomes.RAST.CDS.3633 | -
CTP Synthase (NH3) | ATP + Ammonium + UTP → ADP + CTP + 2 H+ + phosphate | cytosol | 6.3.4.2 | Flavobacterium_sp._A33_bc77__testmultiplegenomes.RAST.CDS.3625 | -
UTPcytidine 5-phosphotransferase | Cytidine + UTP → CMP + H+ + UDP | cytosol | - | Flavobacterium_sp._A33_bc77__testmultiplegenomes.RAST.CDS.1743 | -
Nucleoside triphosphate pyrophosphorylase (utp) | H2O + UTP → H+ + Diphosphate + UMP | cytosol | 3.6.1.8, 3.6.1.9 | Flavobacterium_sp._A33_bc77__testmultiplegenomes.RAST.CDS.1391 | -
UMP Kinase | ATP + UMP ⇌ ADP + UDP | cytosol | 2.7.4.14, 2.7.4.22, 2.7.4.4 | Flavobacterium_sp._A33_bc77__testmultiplegenomes.RAST.CDS.2249 | -
5-Nucleotidase (AMP) | AMP + H2O → Adenosine + phosphate | cytosol | 3.1.3.5 | Flavobacterium_sp._A33_bc77__testmultiplegenomes.RAST.CDS.2970 or (Flavobacterium_sp._A33_bc77__testmultiplegenomes.RAST.CDS.1261 or Flavobacterium_sp._A33_bc77__testmultiplegenomes.RAST.CDS.1260) | -
nucleoside-triphosphatase (GTP) | GTP + H2O → GDP + H+ + phosphate | cytosol | 3.6.1.15, 3.6.1.5, 3.6.5.1 | Flavobacterium_sp._A33_bc77__testmultiplegenomes.RAST.CDS.3039 | -
Nucleoside Triphosphate Pyrophosphorylase (XTP) | H2O + XTP → H+ + Diphosphate + Xanthosine 5-phosphate | cytosol | 3.6.1.-, 3.6.1.66 | Flavobacterium_sp._A33_bc77__testmultiplegenomes.RAST.CDS.1546 | -
GMP Synthase | ATP + L-glutamine + H2O + Xanthosine 5-phosphate → AMP + L-glutamate + GMP + 2 H+ + Diphosphate | cytosol | 6.3.5.2 | Flavobacterium_sp._A33_bc77__testmultiplegenomes.RAST.CDS.3619 or Flavobacterium_sp._A33_bc77__testmultiplegenomes.RAST.CDS.3619 | -
Guanylate Kinase (GMP:ATP) | ATP + GMP ⇌ ADP + GDP | cytosol | 2.7.4.8 | Flavobacterium_sp._A33_bc77__testmultiplegenomes.RAST.CDS.2389 | -
guanylate kinase (GMPdATP) | dATP + GMP ⇌ dADP + GDP | cytosol | 2.7.4.8 | Flavobacterium_sp._A33_bc77__testmultiplegenomes.RAST.CDS.2389 | -
Nucleoside-Diphosphate Kinase (ATP:dADP) | ATP + dADP ⇌ ADP + dATP | cytosol | 2.7.4.6 | Flavobacterium_sp._A33_bc77__testmultiplegenomes.RAST.CDS.3633 | -
ATP:AMP Phosphotransferase Ec:2.7.4.11 | ATP + dAMP(2-) ⇌ ADP + dADP | cytosol | - | Flavobacterium_sp._A33_bc77__testmultiplegenomes.RAST.CDS.3125 | -
5-Nucleotidase (GMP) | GMP + H2O → Guanosine + phosphate | cytosol | 3.1.3.5 | Flavobacterium_sp._A33_bc77__testmultiplegenomes.RAST.CDS.2970 or (Flavobacterium_sp._A33_bc77__testmultiplegenomes.RAST.CDS.1261 or Flavobacterium_sp._A33_bc77__testmultiplegenomes.RAST.CDS.1260) or Flavobacterium_sp._A33_bc77__testmultiplegenomes.RAST.CDS.1641 | -
5-Nucleotidase (XMP) | H2O + Xanthosine 5-phosphate → phosphate + xanthosine | cytosol | 3.1.3.5 | Flavobacterium_sp._A33_bc77__testmultiplegenomes.RAST.CDS.2970 or (Flavobacterium_sp._A33_bc77__testmultiplegenomes.RAST.CDS.1261 or Flavobacterium_sp._A33_bc77__testmultiplegenomes.RAST.CDS.1260) or Flavobacterium_sp._A33_bc77__testmultiplegenomes.RAST.CDS.1641 | -
Nucleoside triphosphate pyrophosphorylase (atp) | ATP + H2O → AMP + H+ + Diphosphate | cytosol | 3.6.1.8, 3.6.1.9 | Flavobacterium_sp._A33_bc77__testmultiplegenomes.RAST.CDS.1391 | -
guanosine-3,5-bis(diphosphate) 3-diphosphatase | H2O + Guanosine 3,5-bis(diphosphate) → GDP + Diphosphate | cytosol | 3.1.7.2 | Flavobacterium_sp._A33_bc77__testmultiplegenomes.RAST.CDS.1690 | -
Ribonucleoside-Diphosphate Reductase (ADP) | ADP + Reduced thioredoxin → dADP + H2O + Oxidized thioredoxin | cytosol | 1.17.4.1 | Flavobacterium_sp._A33_bc77__testmultiplegenomes.RAST.CDS.2198 or Flavobacterium_sp._A33_bc77__testmultiplegenomes.RAST.CDS.2196 | -
Ribonucleoside-Diphosphate Reductase (GDP) | GDP + Reduced thioredoxin → dGDP + H2O + Oxidized thioredoxin | cytosol | 1.17.4.1 | (Flavobacterium_sp._A33_bc77__testmultiplegenomes.RAST.CDS.2187 or Flavobacterium_sp._A33_bc77__testmultiplegenomes.RAST.CDS.1086 or Flavobacterium_sp._A33_bc77__testmultiplegenomes.RAST.CDS.1166 or Flavobacterium_sp._A33_bc77__testmultiplegenomes.RAST.CDS.2874) or Flavobacterium_sp._A33_bc77__testmultiplegenomes.RAST.CDS.2198 or Flavobacterium_sp._A33_bc77__testmultiplegenomes.RAST.CDS.2196 | -
Deoxyguanylate Kinase (dGMP:ATP) | ATP + dGMP ⇌ ADP + dGDP | cytosol | 2.7.4.12, 2.7.4.13, 2.7.4.8 | Flavobacterium_sp._A33_bc77__testmultiplegenomes.RAST.CDS.2389 | -
Nucleoside-Diphosphate Kinase (ATP:dGDP) | ATP + dGDP ⇌ ADP + dGTP | cytosol | 2.7.4.6 | Flavobacterium_sp._A33_bc77__testmultiplegenomes.RAST.CDS.3633 | -
Nucleoside triphosphate pyrophosphorylase (dgtp) | dGTP + H2O → dGMP + H+ + Diphosphate | cytosol | 3.6.1.-, 3.6.1.19, 3.6.1.9 | Flavobacterium_sp._A33_bc77__testmultiplegenomes.RAST.CDS.1391 | -
5-Nucleotidase (dGMP) | dGMP + H2O → Deoxyguanosine + phosphate | cytosol | 3.1.3.5, 3.1.3.89 | Flavobacterium_sp._A33_bc77__testmultiplegenomes.RAST.CDS.1641 or Flavobacterium_sp._A33_bc77__testmultiplegenomes.RAST.CDS.2970 or (Flavobacterium_sp._A33_bc77__testmultiplegenomes.RAST.CDS.1260 or Flavobacterium_sp._A33_bc77__testmultiplegenomes.RAST.CDS.1261) | -
ATP:Deoxyguanosine 5-Phosphotransferase | ATP + Deoxyguanosine → ADP + dGMP + H+ | cytosol | - | (Flavobacterium_sp._A33_bc77__testmultiplegenomes.RAST.CDS.3003 or Flavobacterium_sp._A33_bc77__testmultiplegenomes.RAST.CDS.2011) and (Flavobacterium_sp._A33_bc77__testmultiplegenomes.RAST.CDS.3003 or Flavobacterium_sp._A33_bc77__testmultiplegenomes.RAST.CDS.2011) | -
Ribonucleoside-Diphosphate Reductase (UDP) | Reduced thioredoxin + UDP → dUDP + H2O + Oxidized thioredoxin | cytosol | 1.17.4.1 | Flavobacterium_sp._A33_bc77__testmultiplegenomes.RAST.CDS.2198 or Flavobacterium_sp._A33_bc77__testmultiplegenomes.RAST.CDS.2196 | -
Sulfate Adenylyltransferase | ATP + H+ + sulfate → 5-adenylyl sulfate(2-) + Diphosphate | cytosol | 2.7.7.4 | (Flavobacterium_sp._A33_bc77__testmultiplegenomes.RAST.CDS.3018 or Flavobacterium_sp._A33_bc77__testmultiplegenomes.RAST.CDS.3017) or Flavobacterium_sp._A33_bc77__testmultiplegenomes.RAST.CDS.3020 | -
Thymidine Kinase (ATP:Thymidine) | ATP + Thymidine → ADP + dTMP + H+ | cytosol | 2.7.1.145, 2.7.1.21 | Flavobacterium_sp._A33_bc77__testmultiplegenomes.RAST.CDS.2259 | -
Adenylosuccinate Synthase | L-aspartate + GTP + IMP → N6-(1,2-Dicarboxyethyl)-AMP + GDP + 2 H+ + phosphate | cytosol | 6.3.4.4 | Flavobacterium_sp._A33_bc77__testmultiplegenomes.RAST.CDS.1692 | -
ITPcytidine 5-phosphotransferase | Cytidine + ITP(3-) → CMP + H+ + IDP(3-) | cytosol | - | Flavobacterium_sp._A33_bc77__testmultiplegenomes.RAST.CDS.1743 | -
Nucleoside-Diphosphate Kinase (ATP:IDP) | ATP + IDP(3-) ⇌ ADP + ITP(3-) | cytosol | 2.7.4.6 | Flavobacterium_sp._A33_bc77__testmultiplegenomes.RAST.CDS.3633 | -
Nucleoside Triphosphate Pyrophosphorylase (ITP) | H2O + ITP(3-) → H+ + IMP + Diphosphate | cytosol | 3.6.1.-, 3.6.1.8, 3.6.1.9 | Flavobacterium_sp._A33_bc77__testmultiplegenomes.RAST.CDS.1546 | -
IMP Dehydrogenase | H2O + IMP + NAD+ → H+ + NADH + Xanthosine 5-phosphate | cytosol | 1.1.1.205 | Flavobacterium_sp._A33_bc77__testmultiplegenomes.RAST.CDS.3704 | -
Deoxyadenosine Deaminase | 2-deoxyadenosine + H2O + H+ → Deoxyinosine + Ammonium | cytosol | 3.5.4.4 | Flavobacterium_sp._A33_bc77__testmultiplegenomes.RAST.CDS.1278 or Flavobacterium_sp._A33_bc77__testmultiplegenomes.RAST.CDS.1277 | -
Deoxyadenosine Kinase | ATP + 2-deoxyadenosine → ADP + dAMP(2-) + H+ | cytosol | 2.7.1.145, 2.7.1.74, 2.7.1.76 | (Flavobacterium_sp._A33_bc77__testmultiplegenomes.RAST.CDS.3003 or Flavobacterium_sp._A33_bc77__testmultiplegenomes.RAST.CDS.2011) and (Flavobacterium_sp._A33_bc77__testmultiplegenomes.RAST.CDS.3003 or Flavobacterium_sp._A33_bc77__testmultiplegenomes.RAST.CDS.2011) | -
5-Nucleotidase (dAMP) | dAMP(2-) + H2O → 2-deoxyadenosine + phosphate | cytosol | 3.1.3.5, 3.1.3.89 | (Flavobacterium_sp._A33_bc77__testmultiplegenomes.RAST.CDS.1261 or Flavobacterium_sp._A33_bc77__testmultiplegenomes.RAST.CDS.1260) or Flavobacterium_sp._A33_bc77__testmultiplegenomes.RAST.CDS.2970 or Flavobacterium_sp._A33_bc77__testmultiplegenomes.RAST.CDS.1641 | -

Genes: Flavobacterium_sp._A33_bc77__testmultiplegenomes.RAST.CDS.3125, Flavobacterium_sp._A33_bc77__testmultiplegenomes.RAST.CDS.1692, Flavobacterium_sp._A33_bc77__testmultiplegenomes.RAST.CDS.3625, Flavobacterium_sp._A33_bc77__testmultiplegenomes.RAST.CDS.1743, Flavobacterium_sp._A33_bc77__testmultiplegenomes.RAST.CDS.785, Flavobacterium_sp._A33_bc77__testmultiplegenomes.RAST.CDS.1278, Flavobacterium_sp._A33_bc77__testmultiplegenomes.RAST.CDS.1277, Flavobacterium_sp._A33_bc77__testmultiplegenomes.RAST.CDS.3003, Flavobacterium_sp._A33_bc77__testmultiplegenomes.RAST.CDS.2011, Flavobacterium_sp._A33_bc77__testmultiplegenomes.RAST.CDS.2389, Flavobacterium_sp._A33_bc77__testmultiplegenomes.RAST.CDS.2647, Flavobacterium_sp._A33_bc77__testmultiplegenomes.RAST.CDS.2259, Flavobacterium_sp._A33_bc77__testmultiplegenomes.RAST.CDS.641, Flavobacterium_sp._A33_bc77__testmultiplegenomes.RAST.CDS.3391, Flavobacterium_sp._A33_bc77__testmultiplegenomes.RAST.CDS.3619, Flavobacterium_sp._A33_bc77__testmultiplegenomes.RAST.CDS.3704, Flavobacterium_sp._A33_bc77__testmultiplegenomes.RAST.CDS.3633, Flavobacterium_sp._A33_bc77__testmultiplegenomes.RAST.CDS.2970, Flavobacterium_sp._A33_bc77__testmultiplegenomes.RAST.CDS.1261, Flavobacterium_sp._A33_bc77__testmultiplegenomes.RAST.CDS.1260, Flavobacterium_sp._A33_bc77__testmultiplegenomes.RAST.CDS.1641, Flavobacterium_sp._A33_bc77__testmultiplegenomes.RAST.CDS.3039, Flavobacterium_sp._A33_bc77__testmultiplegenomes.RAST.CDS.1391, Flavobacterium_sp._A33_bc77__testmultiplegenomes.RAST.CDS.1546, Flavobacterium_sp._A33_bc77__testmultiplegenomes.RAST.CDS.1690, Flavobacterium_sp._A33_bc77__testmultiplegenomes.RAST.CDS.2198, Flavobacterium_sp._A33_bc77__testmultiplegenomes.RAST.CDS.2196, Flavobacterium_sp._A33_bc77__testmultiplegenomes.RAST.CDS.2187, Flavobacterium_sp._A33_bc77__testmultiplegenomes.RAST.CDS.1086, Flavobacterium_sp._A33_bc77__testmultiplegenomes.RAST.CDS.1166, Flavobacterium_sp._A33_bc77__testmultiplegenomes.RAST.CDS.2874, Flavobacterium_sp._A33_bc77__testmultiplegenomes.RAST.CDS.3018, Flavobacterium_sp._A33_bc77__testmultiplegenomes.RAST.CDS.3017, Flavobacterium_sp._A33_bc77__testmultiplegenomes.RAST.CDS.3020, Flavobacterium_sp._A33_bc77__testmultiplegenomes.RAST.CDS.2994, Flavobacterium_sp._A33_bc77__testmultiplegenomes.RAST.CDS.2249

Subsystem: Nucleotide interconversion